Cardiolipin Biosynthesis CL(i-12:0/i-21:0/a-21:0/a-15:0)[rac] (SMP0484186)

Organism: Homo sapiens
Category: Metabolite Pathway / Metabolic

Reactions among these elements
1. Dihydroxyacetone phosphate + NADH => Glycerol 3-phosphate + NAD; enzyme: Glycerol-3-phosphate dehydrogenase [NAD(+)], cytoplasmic (GPD1)
2. Isododecanoyl-CoA + Glycerol 3-phosphate => Coenzyme A + LysoPA(i-12:0/0:0); enzyme: Glycerol-3-phosphate acyltransferase (GPAM)
3. LysoPA(i-12:0/0:0) + Isoheneicosanoyl-CoA => PA(i-12:0/i-21:0) + Coenzyme A; enzyme: 1-Acyl-sn-glycerol-3-phosphate acyltransferase epsilon (AGPAT5)
4. Cytidine triphosphate + PA(i-12:0/i-21:0) => Pyrophosphate + CDP-DG(i-12:0/i-21:0); enzyme: Phosphatidate cytidylyltransferase 2 (CDS2)
5. CDP-DG(i-12:0/i-21:0) + Glycerol 3-phosphate => PGP(i-12:0/i-21:0) + Cytidine monophosphate; enzyme: CDP-diacylglycerol--glycerol-3-phosphate 3-phosphatidyltransferase, mitochondrial (PGS1)

Proteins
Glycerol-3-phosphate dehydrogenase [NAD(+)], cytoplasmic (GPD1, P21695); 1-Acyl-sn-glycerol-3-phosphate acyltransferase epsilon (AGPAT5, Q9NUQ2); Phosphatidate cytidylyltransferase 2 (CDS2, O95674); CDP-diacylglycerol--glycerol-3-phosphate 3-phosphatidyltransferase, mitochondrial (PGS1, Q32NB8); Phosphatidylglycerophosphatase and protein-tyrosine phosphatase 1 (PTPMT1, Q8WUK0); Cardiolipin synthase (CRLS1, Q9UJA2); Glycerol-3-phosphate acyltransferase

Genes in the diagram
GPAM

Metabolites
CDP-DG(a-21:0/a-15:0); CDP-DG(i-12:0/i-21:0); Coenzyme A; Cytidine monophosphate; Cytidine triphosphate; Dihydroxyacetone phosphate; Glycerol 3-phosphate; Hydrogen Ion; Isododecanoyl-CoA; Isoheneicosanoyl-CoA; LysoPA(i-12:0/0:0); NAD; NADH; PA(i-12:0/i-21:0); PG(16:0/16:0); PGP(i-12:0/i-21:0); Phosphate; Pyrophosphate; Water

Summary
Cardiolipin (CL) is an important component of the inner mitochondrial membrane where it constitutes about 20% of the total lipid composition. It is essential for the optimal function of numerous enzymes that are involved in mitochondrial energy metabolism (Wikipedia). Cardiolipin biosynthesis occurs mainly in the mitochondria, but there also exists an alternative synthesis route for CDP-diacylglycerol that takes place in the endoplasmic reticulum. This second route may supplement this pathway. All membrane-localized enzymes are coloured dark green in the image. First, dihydroxyacetone phosphate (or glycerone phosphate) from glycolysis is used by the cytosolic enzyme glycerol-3-phosphate dehydrogenase [NAD(+)] to synthesize sn-glycerol 3-phosphate. Second, the mitochondrial outer membrane enzyme glycerol-3-phosphate acyltransferase esterifies an acyl-group to the sn-1 position of sn-glycerol 3-phosphate to form 1-acyl-sn-glycerol 3-phosphate (lysophosphatidic acid or LPA). Third, the enzyme 1-acyl-sn-glycerol-3-phosphate acyltransferase converts LPA into phosphatidic acid (PA or 1,2-diacyl-sn-glycerol 3-phosphate) by esterifying an acyl-group to the sn-2 position of the glycerol backbone. PA is then transferred to the inner mitochondrial membrane to continue cardiolipin synthesis. Fourth, magnesium-dependent phosphatidate cytidylyltransferase catalyzes the conversion of PA into CDP-diacylglycerol. Fifth, CDP-diacylglycerol--glycerol-3-phosphate 3-phosphatidyltransferase synthesizes phosphatidylglycerophosphate (PGP). Sixth, phosphatidylglycerophosphatase and protein-tyrosine phosphatase dephosphorylates PGP to form phosphatidylglycerol (PG). Last, cardiolipin synthase catalyzes the synthesis of cardiolipin by transferring a phosphatidyl group from a second CDP-diacylglycerol to PG. It requires a divalent metal cation cofactor.

References
PMID 16678169, PMID 21173190, PMID 22409430, PMID 18238778, PMID 24549054, PMID 7772607, PMID 14702039, PMID 17974005